Cardiolipin Biosynthesis CL(18:1(9Z)/12:0(3-OH)/18:1(9Z)/12:0(3-OH)) (SMP0672942)

Organism: Escherichia coli K-12
Category: Metabolite Pathway / Metabolic
Propagated by homology from SMP0641527

Summary:
Phospholipids are membrane components in E. coli. The major phospholipids of E. coli are phosphatidylethanolamine, phosphatidylglycerol, and cardiolipin. All phospholipids contain sn-glycerol-3-phosphate esterified with fatty acids at the sn-1 and sn-2 positions. The reaction starts from a glycerone phosphate (dihydroxyacetone phosphate) produced in glycolysis. The glycerone phosphate is transformed into an sn-glycerol 3-phosphate (glycerol 3 phosphate) by NADPH-driven glycerol-3-phosphate dehydrogenase. sn-Glycerol 3-phosphate is transformed to a 1-acyl-sn-glycerol 3-phosphate (lysophosphatidic acid). This can be achieved by an sn-glycerol-3-phosphate acyltransferase that interacts either with a long-chain acyl-CoA or with an acyl-[acp]. The 1-acyl-sn-glycerol 3-phosphate is transformed into a 1,2-diacyl-sn-glycerol 3-phosphate (phosphatidic acid) through a 1-acylglycerol-3-phosphate O-acyltransferase. This compound is then converted into a CPD-diacylglycerol through a CTP phosphatidate cytididyltransferase. CPD-diacylglycerol can be transformed either into an L-1-phosphatidylserine or an L-1-phosphatidylglycerol-phosphate through a phosphatidylserine synthase or a phosphatidylglycerophosphate synthase, respectively. The L-1-phosphatidylserine transforms into L-1-phosphatidylethanolamine through a phosphatidylserine decarboxylase. On the other hand, L-1-phosphatidylglycerol-phosphate gets transformed into an L-1-phosphatidyl-glycerol through a phosphatidylglycerophosphatase. These 2 products combine to produce a cardiolipin and an ethanolamine. The L-1 phosphatidyl-glycerol can also interact with cardiolipin synthase resulting in a glycerol and a cardiolipin.

References:
PMID 8041620, PMID 9278503, PMID 16738553, PMID 10074094, PMID 6251087, PMID 6997313, PMID 1557036, PMID 2995358, PMID 2002065, PMID 9205837, PMID 3042771, PMID 7610040, PMID 2846511, PMID 8940025, PMID 9097039, PMID 2846510, PMID 8905232